R_bromii_L263 (cumbof/muODE): L-homoserine biosynthesis
Organism: an organism or community that the file does not name
4 reactions and 3 genes.

reaction | equation | compartment | EC | gene rule | PMID
rxn00337_c0: ATP:L-aspartate 4-phosphotransferase | ATP + L-Aspartate ⇌ ADP + 4-Phospho-L-aspartate | cytosol | 2.7.2.4 | NZ_DS480313_1_8 | -
rxn01643_c0: L-Aspartate-4-semialdehyde:NADP+ oxidoreductase (phosphorylating) | Phosphate + NADP + L-Aspartate4-semialdehyde ⇌ H+ + NADPH + 4-Phospho-L-aspartate | cytosol | 1.2.1.11 | NZ_DS480328_1_53 | -
rxn01301_c0: L-Homoserine:NAD+ oxidoreductase | H+ + NADH + L-Aspartate4-semialdehyde → NAD + L-Homoserine | cytosol | 1.1.1.3 | NZ_DS480312_1_303 | -
rxn01302_c0: L-Homoserine:NADP+ oxidoreductase | H+ + NADPH + L-Aspartate4-semialdehyde → NADP + L-Homoserine | cytosol | 1.1.1.3 | NZ_DS480312_1_303 | -

Genes: NZ_DS480313_1_8, NZ_DS480312_1_303, NZ_DS480328_1_53